One subsystem of Path2Models BMID000000141713, a genome-scale metabolic model of Ureaplasma urealyticum serovar 10 (strain ATCC 33699 / Western): 1 reaction and 1 gene.
The model assigns no subsystems; reactions are grouped by the KEGG pathway of their KEGG reaction, so a group may be only a fragment of its pathway. Arrows are two-way because the pipeline did not curate directions.

reaction | equation | compartment | EC | gene rule | PMID
ATP:4-(Cytidine 5'-diphospho)-2-C-methyl-D-erythritol 2-phosphotransferase | H(+) + 4-CDP-2-C-methyl-D-erythritol 2-phosphate + ADP <=> 4-CDP-2-C-methyl-D-erythritol(2-) + ATP | intracellular | 2.7.1.148 | UUR10_0705 | -

Subsystem: Terpenoid backbone biosynthesis